One subsystem of G61_gf (liaochen1988/Deep_learning_metabolomics_Sergei), a genome-scale metabolic model of an organism or community that the file does not name: 40 reactions and 11 genes.
The model file names no subsystems; reactions are grouped by the subsystem or pathway that their identifiers have in BiGG, VMH, KEGG or MetaCyc, so a group may be only a fragment of its pathway.

1. Assumed Passive Diffusion into Extracellular Space
   (R)-Propane-1,2-diol [cytosol] <-> (R)-Propane-1,2-diol [extracellular space]

2. L arabinitol transport via passive diffusion
   L Arabinitol [extracellular space] <-> L Arabinitol [cytosol]

3. Acetaldehyde reversible transport
   Acetaldehyde [extracellular space] <-> Acetaldehyde [cytosol]
   Genes: none (spontaneous)

4. L arganine reversible transport via proton symport
   L-Arginine [extracellular space] + H+ [extracellular space] -> L-Arginine [cytosol] + H+ [cytosol]
   Genes: GCOGNHGI_01566

5. Benzoate transport (diffusion)
   Benzoate [extracellular space] <-> Benzoate [cytosol]
   Genes: none (spontaneous)

6. CO2 transporter via diffusion
   CO2 [extracellular space] <-> CO2 [cytosol]
   Genes: none (spontaneous)

7. Deoxyadenosine transport in via proton symport
   Deoxyadenosine [extracellular space] + H+ [extracellular space] -> Deoxyadenosine [cytosol] + H+ [cytosol]
   Genes: GCOGNHGI_01000

8. Ethanolamine transport via diffusion  extracellular
   Ethanolamine [extracellular space] <-> Ethanolamine [cytosol]

9. Glycoaldehydye reversible transport
   Glycolaldehyde [extracellular space] <-> Glycolaldehyde [cytosol]

10. Glycerol transport via channel
   Glycerol [cytosol] <-> Glycerol [extracellular space]
   Genes: GCOGNHGI_00633

11. Guanosine transport in via proton symport
   Guanosine [extracellular space] + H+ [extracellular space] -> Guanosine [cytosol] + H+ [cytosol]
   Genes: GCOGNHGI_01000

12. Guanine reversible transport via proton symport
   Guanine [extracellular space] + H+ [extracellular space] -> Guanine [cytosol] + H+ [cytosol]
   Genes: GCOGNHGI_01344

13. H2O transport via diffusion
   H2O [extracellular space] <-> H2O [cytosol]
   Genes: none (spontaneous)

14. Hypoxanthine reversible transport via proton symport
   H+ [extracellular space] + Hypoxanthine [extracellular space] -> H+ [cytosol] + Hypoxanthine [cytosol]
   Genes: GCOGNHGI_01344

15. Potassium reversible transport  via proton symport
   H+ [extracellular space] + Potassium [extracellular space] -> H+ [cytosol] + Potassium [cytosol]
   Genes: GCOGNHGI_00033 or (GCOGNHGI_00032 and GCOGNHGI_00033)

16. LYStiDF
   L-Lysine [extracellular space] <-> L-Lysine [cytosol]

17. Melibiose transport in via symport
   H+ [extracellular space] + Melibiose [extracellular space] -> H+ [cytosol] + Melibiose [cytosol]

18. Nicotinic acid transport
   Nicotinate [extracellular space] <-> Nicotinate [cytosol]

19. Sodium proton antiporter  HNA is 11
   H+ [extracellular space] + Sodium [cytosol] -> H+ [cytosol] + Sodium [extracellular space]
   Genes: GCOGNHGI_01130 or GCOGNHGI_02003

20. Nicotinamide acid uptake
   Nicotinamide [extracellular space] <-> Nicotinamide [cytosol]

21. Nmntp
   H+ [extracellular space] + NMN [extracellular space] -> H+ [cytosol] + NMN [cytosol]

22. Octadecenoate  n C181  transport in via uniport
   Octadecenoate (n-C18:1) [extracellular space] <-> Octadecenoate (n-C18:1) [cytosol]

23. Pantothenate reversible transport via proton symport
   H+ [extracellular space] + (R)-Pantothenate [extracellular space] -> H+ [cytosol] + (R)-Pantothenate [cytosol]

24. L proline reversible transport via proton symport
   H+ [extracellular space] + L-Proline [extracellular space] -> H+ [cytosol] + L-Proline [cytosol]
   Genes: GCOGNHGI_01062 or GCOGNHGI_01128

25. Na+/Proline-L symporter
   Sodium [extracellular space] + L-Proline [extracellular space] -> Sodium [cytosol] + L-Proline [cytosol]
   Genes: GCOGNHGI_01062

26. Putrescine/ornithine antiporter
   Ornithine [cytosol] + Putrescine [extracellular space] <-> Ornithine [extracellular space] + Putrescine [cytosol]

27. Xanthosine transport in via proton symport
   H+ [extracellular space] + Xanthosine [extracellular space] -> H+ [cytosol] + Xanthosine [cytosol]
   Genes: GCOGNHGI_01000

28. D xylose reversible transport
   D-Xylose [extracellular space] <-> D-Xylose [cytosol]

29. Major Facilitator(MFS) TCDB:2.A.1.44.1
   L-Homoserine [extracellular space] <-> L-Homoserine [cytosol]

30. CREATt4 LPAREN 2 RPAREN r
   Creatine cytosol [extracellular space] + 2 Sodium [extracellular space] <-> Creatine cytosol [cytosol] + 2 Sodium [cytosol]

31. Transport of O-Acetylcarnitine
   O Acetylcarnitine [cytosol] + Sodium [cytosol] <-> O Acetylcarnitine C9H17NO4 [extracellular space] + Sodium [extracellular space]

32. L-carnitine outward transport (H+ antiport)
   L-Carnitine [cytosol] + H+ [extracellular space] <-> L-Carnitine [extracellular space] + H+ [cytosol]

33. Transport of 5-S-methyl-5-thioadenosine
   5-Methylthioadenosine [extracellular space] <-> 5-Methylthioadenosine [cytosol]

34. Tryptophol transport  extracellular
   Indole 3 ethanol [cytosol] <-> Indole 3 ethanol C10H11NO [extracellular space]

35. Adenine transport in via proton symport
   Adenine [extracellular space] + H+ [extracellular space] <-> Adenine [cytosol] + H+ [cytosol]

36. GABA secretion via secretory vesicle (ATP driven)
   3 4-Aminobutanoate [cytosol] + ATP [cytosol] + H2O [cytosol] <-> 3 4-Aminobutanoate [extracellular space] + ADP [cytosol] + H+ [cytosol] + Phosphate [cytosol]

37. Transport of S-adenosyl-L-homocysteine
   S-Adenosyl-L-homocysteine [extracellular space] <-> S-Adenosyl-L-homocysteine [cytosol]

38. Glycero 3 phosphocholine transport  extracellular to cytosol
   Sn-Glycero-3-phosphocholine [extracellular space] <-> Sn-Glycero-3-phosphocholine [cytosol]

39. Glycine reversible transport via proton symport
   Glycine [extracellular space] + H+ [extracellular space] -> Glycine [cytosol] + H+ [cytosol]
   Genes: GCOGNHGI_01135

40. Glycine secretion via secretory vesicle (ATP driven)
   ATP [cytosol] + 3 Glycine [cytosol] + H2O [cytosol] <-> ADP [cytosol] + 3 Glycine [extracellular space] + H+ [cytosol] + Phosphate [cytosol]

Genes: GCOGNHGI_01566, GCOGNHGI_01000, GCOGNHGI_00633, GCOGNHGI_01135, GCOGNHGI_01344, GCOGNHGI_00033, GCOGNHGI_00032, GCOGNHGI_01130, GCOGNHGI_02003, GCOGNHGI_01062, GCOGNHGI_01128

Subsystem: Transport, extracellular